iIS312 (BioModels MODEL2408050002): Glycolysis / Gluconeogenesis
Organism: an unnamed organism
7 reactions and 10 genes.
The model assigns no subsystems; reactions are grouped by the KEGG pathway of their KEGG reaction, so a group may be only a fragment of its pathway.

- D-Glycerate 2-phosphate <-> H2O + Phosphoenolpyruvate in the cytosol. Enolase (EC 4.2.1.11), encoded by TCDM_02738 or TCDM_04067.
- ADP C10H12N5O10P2 + H+ + Phosphoenolpyruvate -> ATP C10H12N5O13P3 + Pyruvate in the cytosol. Pyruvate kinase (EC 2.7.1.40), encoded by TCDM_00417.
- Alpha-D-glucose 6 phosphate <-> Beta D glucose 6 phosphate C6H11O9P in the cytosol. Glucose-6-phosphate isomerase (EC 5.3.1.9, 5.1.3.15), encoded by TCDM_05039.
- Beta D glucose 6 phosphate C6H11O9P <-> D-Fructose 6-phosphate in the cytosol. Glucose 6 phosphate isomerase (EC 5.3.1.9), encoded by TCDM_05039.
- D-Glycerate 2-phosphate <-> 3-Phospho-D-glycerate in the cytosol. Phosphoglycerate mutase (EC 5.4.2.1, 5.4.2.11, 5.4.2.12), encoded by TCDM_02244 or TCDM_09487 or TCDM_05955.
- 3-Phospho-D-glycerate + ATP C10H12N5O13P3 <-> 3-Phospho-D-glyceroyl phosphate + ADP C10H12N5O10P2 in the cytosol. Phosphoglycerate kinase (EC 2.7.2.3), encoded by TCDM_02085 or TCDM_04469.
- Acetate + ATP C10H12N5O13P3 + CoA -> Acetyl-CoA + AMP + Diphosphate in the mitochondria. Acetyl CoA synthetase (EC 6.2.1.1), encoded by TCDM_08350.

Genes: TCDM_02738, TCDM_04067, TCDM_05039, TCDM_00417, TCDM_02244, TCDM_09487, TCDM_05955, TCDM_02085, TCDM_04469, TCDM_08350